Atrazine degradation in Ralstonia solanacearum (strain GMI1000)
Subsystem of Path2Models BMID000000141032, a genome-scale metabolic model of Ralstonia solanacearum (strain GMI1000). It holds 5 reactions and 8 genes.
The model assigns no subsystems; reactions are grouped by the KEGG pathway of their KEGG reaction, so a group may be only a fragment of its pathway. Arrows are two-way because the pipeline did not curate directions.

1. Urea amidohydrolase, EC 3.5.1.5
   2 H(+) + urea + H2O ⇌ CO(2) + 2 NH4(+)  (intracellular)
   Genes: RSc2032 or RSc2033 or RSc2035 or MetaCyc_GCVU_2068_MONOMER or MetaCyc_GCVU_2069_MONOMER or MetaCyc_GCVU_2071_MONOMER
   KEGG R00131

2. 4-(ethylamino)-2-hydroxy-6-(isopropylamino)-1,3,5-triazine ethylaminohydrolase, EC 3.5.99.3
   H2O + 4-amino-6-chloro-1,3,5-triazin-2-ol ⇌ 2 H(+) + ammelide + Cl(-)  (intracellular)
   Genes: RSc2119
   KEGG R06966

3. Atrazine chlorohydrolase, EC 3.8.1.8
   H2O + atrazine ⇌ H(+) + 4-ethylamino-6-isopropylamino-1,3,5-triazin-2-ol + Cl(-)  (intracellular)
   KEGG R05558

4. 4-(Ethylamino)-2-hydroxy-6-(isopropylamino)-1,3,5-triazine ethylaminohydrolase, EC 3.5.99.3
   H(+) + 4-ethylamino-6-isopropylamino-1,3,5-triazin-2-ol + H2O ⇌ N-isopropylammelide + ethylamine  (intracellular)
   Genes: RSc2119 or MetaCyc_GCVU_2156_MONOMER
   KEGG R05559

5. N-Isopropylammelide isopropylaminohydrolase, EC 3.5.99.4
   H(+) + N-isopropylammelide + H2O ⇌ cyanuric acid + isopropylaminium  (intracellular)
   KEGG R05560

Genes: RSc2032, RSc2033, RSc2035, MetaCyc_GCVU_2068_MONOMER, MetaCyc_GCVU_2069_MONOMER, MetaCyc_GCVU_2071_MONOMER, RSc2119, MetaCyc_GCVU_2156_MONOMER